KBase model GCF_001955715.1: Tryptophan metabolism
Organism: Rhodoferax saidenbachensis
4 reactions and 3 genes.
The model file names no subsystems; reactions are grouped by the subsystem or pathway that their identifiers have in BiGG, VMH, KEGG or MetaCyc, so a group may be only a fragment of its pathway.

1. 3-Hydroxy-L-kynurenine hydrolase (rxn01930_c0), EC 3.7.1.3
   H2O + 3-Hydroxy-L-kynurenine => L-Alanine + H+ + 3-Hydroxyanthranilate  (cytosol)
   Genes: RS694_RS13180

2. L-Tryptophan decarboxy-lyase (rxn00484_c0), EC 4.1.1.105, 4.1.1.28
   L-Tryptophan + H+ => CO2 + Tryptamine  (cytosol)
   Genes: RS694_RS13250

3. 3-(indol-3-yl)pyruvate carboxy-lyase [(2-indol-3-yl)acetaldehyde-forming] (rxn01450_c0), EC 4.1.1.43, 4.1.1.74
   H+ + Indolepyruvate => CO2 + Indoleacetaldehyde  (cytosol)
   Genes: RS694_RS13250

4. L-tryptophan:oxygen 2,3-oxidoreductase (decyclizing) (rxn00478_c0), EC 1.13.11.11, 1.13.11.52
   O2 + L-Tryptophan => N-Formylkynurenine  (cytosol)
   Genes: RS694_RS13185